Organism: Homo sapiens
Category: Metabolic

Summary:
A triglyceride (TG, triacylglycerol, TAG, or triacylglyceride) is an ester derived from glycerol and three fatty acids. Triglycerides are the main constituents of body fat in humans and other animals, as well as vegetable fat. They are also present in the blood to enable the bidirectional transference of adipose fat and blood glucose from the liver, and are a major component of human skin oils. (Wikipedia) De novo biosynthesis of triglycerides is also known as the phosphatidic acid pathway, and it is mainly associated with the liver and adipose tissue. All membrane-localized enzymes are coloured dark green in the image. First, dihydroxyacetone phosphate (or glycerone phosphate) from glycolysis is used by the cytosolic enzyme glycerol-3-phosphate dehydrogenase [NAD(+)] to synthesize sn-glycerol 3-phosphate. Second, the mitochondrial outer membrane enzyme glycerol-3-phosphate acyltransferase esterifies an acyl-group to the sn-1 position of sn-glycerol 3-phosphate to form 1-acyl-sn-glycerol 3-phosphate (lysophosphatidic acid or LPA). The next three steps are localized to the endoplasmic reticulum membrane. The enzyme 1-acyl-sn-glycerol-3-phosphate acyltransferase converts LPA into phosphatidic acid (1,2-diacyl-sn-glycerol 3-phosphate) by esterifying an acyl-group to the sn-2 position of the glycerol backbone. Next, magnesium-dependent phosphatidate phosphatase catalyzes the conversion of phosphatidic acid into diacylglycerol. Last, the enzyme diacylglycerol O-acyltransferase synthesizes triacylglycerol from diacylglycerol and a fatty acyl-CoA.

Proteins:
Glycerol-3-phosphate acyltransferase 1, mitochondrial (GPAM, Q9HCL2); Glycerol-3-phosphate dehydrogenase [NAD(+)], cytoplasmic (GPD1, P21695); 1-acyl-sn-glycerol-3-phosphate acyltransferase alpha (AGPAT1, Q99943); Diacylglycerol O-acyltransferase 1 (DGAT1, O75907); Phosphatidate phosphatase LPIN1 (LPIN1, Q14693)

Metabolites:
Coenzyme A; DG(20:0/13:0/0:0); Dihydroxyacetone phosphate; Eicosanoyl-CoA; Glycerol 3-phosphate; Heneicosanoyl-CoA; Hydrogen Ion; LPA(20:0/0:0); NAD; NADH; PA(20:0/13:0); Phosphate; TG(20:0/13:0/21:0); Tridecanoyl-CoA; Water

Steps:
1. NADH + Dihydroxyacetone phosphate + Hydrogen Ion => NAD + Glycerol 3-phosphate; enzyme: Glycerol-3-phosphate dehydrogenase [NAD(+)], cytoplasmic (GPD1)
2. Eicosanoyl-CoA + Glycerol 3-phosphate => Coenzyme A + LPA(20:0/0:0); enzyme: Glycerol-3-phosphate acyltransferase 1, mitochondrial (GPAM)
3. LPA(20:0/0:0) + Tridecanoyl-CoA => Coenzyme A + PA(20:0/13:0); enzyme: 1-acyl-sn-glycerol-3-phosphate acyltransferase alpha (AGPAT1)
4. Water + PA(20:0/13:0) => Phosphate + DG(20:0/13:0/0:0); enzyme: Phosphatidate phosphatase LPIN1 (LPIN1)
5. Heneicosanoyl-CoA + DG(20:0/13:0/0:0) => Coenzyme A + TG(20:0/13:0/21:0); enzyme: Diacylglycerol O-acyltransferase 1 (DGAT1)

Linked pathways:
Glycolysis via Dihydroxyacetone phosphate

References:
PMID 18238778, PMID 21873652, PMID 16214399, PMID 8944226, PMID 24549054, PMID 7772607, PMID 14702039, PMID 17974005

Pathway: De Novo Triacylglycerol Biosynthesis TG(20:0/13:0/21:0) (SMP0026247, PW027122)